KBase model GCF_000164695.2: Pyruvate metabolism
Organism: Rothia dentocariosa ATCC 17931
4 reactions and 5 genes.
The model file names no subsystems; reactions are grouped by the subsystem or pathway that their identifiers have in BiGG, VMH, KEGG or MetaCyc, so a group may be only a fragment of its pathway.

1. (S)-Malate:(acceptor) oxidoreductase, EC 1.1.5.4
   FAD + H+ + L-Malate <=> Oxaloacetate + FADH2  (cytosol)
   Genes: HMPREF0733_RS10595

2. (S)-Lactate:ferricytochrome-c 2-oxidoreductase, EC 1.1.2.3
   2 Cytochrome c3+ + L-Lactate <=> Pyruvate + 2 H+ + 2 Cytochrome c2+  (cytosol)
   Genes: HMPREF0733_RS09165 and HMPREF0733_RS06120

3. ATP:pyruvate,water phosphotransferase, EC 2.7.9.2
   H2O + ATP + Pyruvate => Phosphate + AMP + Phosphoenolpyruvate + 3 H+  (cytosol)
   Genes: HMPREF0733_RS02210

4. Acetyl phosphate phosphohydrolase, EC 3.6.1.7
   H2O + Acetylphosphate => Phosphate + Acetate + H+  (cytosol)
   Genes: HMPREF0733_RS05395